S75_minglc_871_04-11-2021 (andreas-wagner-uzh/community-assembly-2022): Glyoxylate and dicarboxylate metabolism
Organism: an organism or community that the file does not name
4 reactions.
The model file names no subsystems; reactions are grouped by the subsystem or pathway that their identifiers have in BiGG, VMH, KEGG or MetaCyc, so a group may be only a fragment of its pathway.

1. (R,R)-Tartrate epimerase
   tartr-L <=> meso-Tartrate  (cytosol)

2. Glyoxylate:NADP+ oxidoreductase (CoA-oxalylating)
   NADP + CoA + glx <=> NADPH + H+ + oxalcoa  (cytosol)

3. Succinyl-CoA:oxalate CoA-transferase
   Succinyl-CoA + oxa <=> Succinate + oxalcoa  (cytosol)

4. Hydroxypyruvate carboxy-lyase
   hpyr => CO2 + gcald  (cytosol)